De Novo Triacylglycerol Biosynthesis TG(20:2(11Z,14Z)/18:3(9Z,12Z,15Z)/20:3(8Z,11Z,14Z)) (SMP0160281, PW161950)

Organism: Bos taurus
Category: Metabolite Pathway / Metabolic
Propagated by homology from SMP0034631

Reactions among these elements:
1. Dihydroxyacetone phosphate + NADH => Glycerol 3-phosphate + NAD; enzyme: Glycerol-3-phosphate dehydrogenase [NAD(+)], cytoplasmic (GPD1)
2. Eicosadienoyl-CoA + Glycerol 3-phosphate => Coenzyme A + LysoPA(20:2(11Z,14Z)/0:0); enzyme: Glycerol-3-phosphate acyltransferase (GNPAT)
3. LysoPA(20:2(11Z,14Z)/0:0) + α-Linolenoyl-CoA => Coenzyme A + PA(20:2(11Z,14Z)/18:3(9Z,12Z,15Z)); enzyme: 1-Acyl-sn-glycerol-3-phosphate acyltransferase
4. PA(20:2(11Z,14Z)/18:3(9Z,12Z,15Z)) + Water => DG(20:2(11Z,14Z)/18:3(9Z,12Z,15Z)/0:0) + Phosphate; enzyme: Phosphatidate phosphatase
5. DG(20:2(11Z,14Z)/18:3(9Z,12Z,15Z)/0:0) + Dihomo-γ-Linolenoyl-CoA => TG(20:2(11Z,14Z)/18:3(9Z,12Z,15Z)/20:3(8Z,11Z,14Z)) + Coenzyme A; enzyme: Diacylglycerol O-acyltransferase

Proteins:
Glycerol-3-phosphate dehydrogenase [NAD(+)], cytoplasmic (GPD1, Q5EA88)

Metabolites:
Coenzyme A; DG(20:2(11Z,14Z)/18:3(9Z,12Z,15Z)/0:0); Dihomo-γ-Linolenoyl-CoA; Dihydroxyacetone phosphate; Eicosadienoyl-CoA; Glycerol 3-phosphate; Hydrogen Ion; LysoPA(20:2(11Z,14Z)/0:0); NAD; NADH; PA(20:2(11Z,14Z)/18:3(9Z,12Z,15Z)); Phosphate; TG(20:2(11Z,14Z)/18:3(9Z,12Z,15Z)/20:3(8Z,11Z,14Z)); Water; α-Linolenoyl-CoA

Description:
A triglyceride (TG, triacylglycerol, TAG, or triacylglyceride) is an ester derived from glycerol and three fatty acids. Triglycerides are the main constituents of body fat in humans and other animals, as well as vegetable fat. They are also present in the blood to enable the bidirectional transference of adipose fat and blood glucose from the liver, and are a major component of human skin oils. (Wikipedia) De novo biosynthesis of triglycerides is also known as the phosphatidic acid pathway, and it is mainly associated with the liver and adipose tissue. All membrane-localized enzymes are coloured dark green in the image. First, dihydroxyacetone phosphate (or glycerone phosphate) from glycolysis is used by the cytosolic enzyme glycerol-3-phosphate dehydrogenase [NAD(+)] to synthesize sn-glycerol 3-phosphate. Second, the mitochondrial outer membrane enzyme glycerol-3-phosphate acyltransferase esterifies an acyl-group to the sn-1 position of sn-glycerol 3-phosphate to form 1-acyl-sn-glycerol 3-phosphate (lysophosphatidic acid or LPA). The next three steps are localized to the endoplasmic reticulum membrane. The enzyme 1-acyl-sn-glycerol-3-phosphate acyltransferase converts LPA into phosphatidic acid (1,2-diacyl-sn-glycerol 3-phosphate) by esterifying an acyl-group to the sn-2 position of the glycerol backbone. Next, magnesium-dependent phosphatidate phosphatase catalyzes the conversion of phosphatidic acid into diacylglycerol. Last, the enzyme diacylglycerol O-acyltransferase synthesizes triacylglycerol from diacylglycerol and a fatty acyl-CoA.

References:
PMID 16305752, PMID 16276094, PMID 11860120, PMID 19393038, PMID 11827942, PMID 12077321